One subsystem of reduced_model_S18 (LewisLabUCSD/iCHO3K), a genome-scale metabolic model of an organism or community that the file does not name: 292 reactions and 67 genes (part 1 of 2).

- 11-deoxycorticosterone [cytosol] <=> 11-deoxycorticosterone [mitochondrion]. 11-deoxycorticosterone intracellular transport, no gene assigned.
- d-3-amino-isobutanoate [cytosol] <=> d-3-amino-isobutanoate [mitochondrion]. transport of 3aib D into mitochondria, no gene assigned.
- proton [cytosol] + 3-methyl-2-oxobutanoate [cytosol] <=> proton [mitochondrion] + 3-methyl-2-oxobutanoate [mitochondrion]. 3-methyl-2-oxobutanoate mitochondrial transport via proton symport, no gene assigned.
- proton [cytosol] + (s)-3-methyl-2-oxopentanoate [cytosol] <=> proton [mitochondrion] + (s)-3-methyl-2-oxopentanoate [mitochondrion]. 3-Methyl-2-oxopentanoate mitochondrial transport via proton symport, no gene assigned.
- l-aspartate(1-) [cytosol] + 3-sulfino-l-alanine [mitochondrion] <=> l-aspartate(1-) [mitochondrion] + 3-sulfino-l-alanine [cytosol]. cysteinesulfinate-aspartate mitochondrial shuttle, encoded by Slc25a13 or Slc25a12.
- proton [cytosol] + 4-methyl-2-oxopentanoate [cytosol] <=> proton [mitochondrion] + 4-methyl-2-oxopentanoate [mitochondrion]. 4-methyl-2-oxopentanoate mitochondrial transport via proton symport, no gene assigned.
- 4-methylpentanal [cytosol] <=> 4-methylpentanal [mitochondrion]. 4-methylpentanal transport (mitochondria), no gene assigned.
- proton [cytosol] + 5,8,11,14,17-eicosapentenoic acid [mitochondrion] => proton [mitochondrion] + 5,8,11,14,17-eicosapentenoic acid [cytosol]. Transport of 5, 8, 11, 14, 17-Eicosapentenoic Acid, Mitochondrial, encoded by Ucp1.
- proton [cytosol] + acetoacetate [cytosol] <=> proton [mitochondrion] + acetoacetate [mitochondrion]. Acetoacetate mitochondrial transport via H+ symport, encoded by Slc16a1.
- acetaldehyde [mitochondrion] <=> acetaldehyde [cytosol]. acetaldehyde mitochondrial diffusion, no gene assigned.
- proton [cytosol] + Acetone [cytosol] <=> proton [mitochondrion] + Acetone [mitochondrion]. acetone mitochondrial transport via proton symport, encoded by Slc16a1.
- o acetylcarnitine c9h17no4 [cytosol] => o acetylcarnitine c9h17no4 [mitochondrion]. O-acetylcarnintine transport into mitochondria via diffusion, encoded by Slc25a20.
- o acetylcarnitine c9h17no4 [cytosol] + l-carnitine [mitochondrion] <=> o acetylcarnitine c9h17no4 [mitochondrion] + l-carnitine [cytosol]. Mitochondrial Carrier (Mc) Tcdb:2.A.29.8.3, encoded by Slc25a20.
- l-carnitine [cytosol] + Lauroylcarnitine [mitochondrion] <=> l-carnitine [mitochondrion] + Lauroylcarnitine [cytosol]. HMR 2603, encoded by Slc25a20.
- l-carnitine [mitochondrion] => l-carnitine [cytosol]. L-carnitine transport out of mitochondria via diffusion, encoded by Slc25a20.
- l-carnitine [cytosol] + tridecanoylcarnitine [mitochondrion] <=> l-carnitine [mitochondrion] + tridecanoylcarnitine [cytosol]. HMR_2606, encoded by Slc25a20.
- coenzyme a + Lauroylcarnitine <=> l-carnitine + dodecanoyl-coa (n-c12:0coa) in the mitochondrion. Carnitine O-Acetyltransferase, encoded by Crat or Cpt2.
- coenzyme a + tridecanoylcarnitine <=> l-carnitine + tridecanoyl coenzyme a in the mitochondrion. Carnitine O-Acetyltransferase, encoded by Crat or Cpt2.
- l-carnitine [cytosol] + tetradecanoylcarnitine [mitochondrion] <=> l-carnitine [mitochondrion] + tetradecanoylcarnitine [cytosol]. HMR 2609, encoded by Slc25a20.
- 2 proton + l-carnitine + 9e-tetradecenoyl coenzyme a <=> coenzyme a + tetradecanoylcarnitine in the mitochondrion. Carnitine O-Acetyltransferase, encoded by Crat or Cpt2.
- l-carnitine [cytosol] + tetradecenoylcarnitine(7) [mitochondrion] <=> l-carnitine [mitochondrion] + tetradecenoylcarnitine(7) [cytosol]. HMR_2616, encoded by Slc25a20.
- l-carnitine + cis-7-tetradecenoyl-CoA <=> coenzyme a + tetradecenoylcarnitine(7) in the mitochondrion. Carnitine O-Acetyltransferase, encoded by Crat or Cpt2.
- l-carnitine [cytosol] + tetradecenoylcarnitine(9) [mitochondrion] <=> l-carnitine [mitochondrion] + tetradecenoylcarnitine(9) [cytosol]. HMR 2621, encoded by Slc25a20.
- l-carnitine + (5Z)-tetradecenoyl-CoA(4-) <=> coenzyme a + tetradecenoylcarnitine(9) in the mitochondrion. Carnitine O-Acetyltransferase, encoded by Crat or Cpt2.
- l-carnitine [cytosol] + pendtadenoyl carnitine [mitochondrion] <=> l-carnitine [mitochondrion] + pendtadenoyl carnitine [cytosol]. HMR 2624, encoded by Slc25a20.
- l-carnitine [cytosol] + trans-hexadec-2-enoyl carnitine [mitochondrion] <=> l-carnitine [mitochondrion] + trans-hexadec-2-enoyl carnitine [cytosol]. HMR 2634, encoded by Slc25a20.
- l-carnitine [cytosol] + heptadecanoyl carnitine [mitochondrion] <=> l-carnitine [mitochondrion] + heptadecanoyl carnitine [cytosol]. HMR 2644, encoded by Slc25a20.
- l-carnitine [cytosol] + stearoylcarnitine [mitochondrion] <=> l-carnitine [mitochondrion] + stearoylcarnitine [cytosol]. HMR_2655, encoded by Slc25a20.
- l-carnitine + 13z-octadecenoyl coenzyme a <=> coenzyme a + octadecenoyl carnitine in the mitochondrion. Carnitine O-Acetyltransferase, encoded by Crat or Cpt2.
- l-carnitine [mitochondrion] + octadecenoyl carnitine [cytosol] <=> l-carnitine [cytosol] + octadecenoyl carnitine [mitochondrion]. Mitochondrial Carrier (Mc) Tcdb:2.A.29.8.3, encoded by Slc25a20.
- l-carnitine [cytosol] + Vaccenyl carnitine [mitochondrion] <=> l-carnitine [mitochondrion] + Vaccenyl carnitine [cytosol]. HMR 2661, encoded by Slc25a20.
- coenzyme a + Vaccenyl carnitine <=> l-carnitine + cis-vaccenoyl CoA in the mitochondrion. Carnitine O-Acetyltransferase, encoded by Crat or Cpt2.
- l-carnitine [mitochondrion] + elaidic carnitine [cytosol] <=> l-carnitine [cytosol] + elaidic carnitine [mitochondrion]. HMR 2667, encoded by Slc25a20.
- l-carnitine [cytosol] + octadecenoylcarnitine(11) [mitochondrion] <=> l-carnitine [mitochondrion] + octadecenoylcarnitine(11) [cytosol]. HMR 2670, encoded by Slc25a20.
- l-carnitine + 9e-octadecenoic acid <=> coenzyme a + elaidic carnitine in the mitochondrion. Carnitine O-Acetyltransferase, encoded by Crat or Cpt2.
- l-carnitine + (7Z)-octadecenoyl-CoA <=> coenzyme a + octadecenoylcarnitine(11) in the mitochondrion. Carnitine O-Acetyltransferase, encoded by Crat or Cpt2.
- l-carnitine [mitochondrion] + linoelaidyl carnitine [cytosol] <=> l-carnitine [cytosol] + linoelaidyl carnitine [mitochondrion]. HMR 2673, encoded by Slc25a20.
- l-carnitine [cytosol] + nonadecanoylcarnitine [mitochondrion] <=> l-carnitine [mitochondrion] + nonadecanoylcarnitine [cytosol]. HMR 2676, encoded by Slc25a20.
- coenzyme a + nonadecanoylcarnitine <=> l-carnitine + nonadecanoyl coenzyme a in the mitochondrion. Carnitine O-Acetyltransferase, encoded by Crat or Cpt2.
- l-carnitine [cytosol] + arachidyl carnitine [mitochondrion] <=> l-carnitine [mitochondrion] + arachidyl carnitine [cytosol]. HMR 2679, encoded by Slc25a20.
- l-carnitine [cytosol] + eicosenoylcarnitine(7) [mitochondrion] <=> l-carnitine [mitochondrion] + eicosenoylcarnitine(7) [cytosol]. HMR 2682, encoded by Slc25a20.
- l-carnitine + 13z-eicosenoyl coenzyme a <=> coenzyme a + eicosenoylcarnitine(7) in the mitochondrion. Carnitine O-Acetyltransferase, encoded by Crat or Cpt2.
- l-carnitine [cytosol] + eicosenoylcarnitine(9) [mitochondrion] <=> l-carnitine [mitochondrion] + eicosenoylcarnitine(9) [cytosol]. HMR 2685, encoded by Slc25a20.
- l-carnitine + 11z-eicosenoyl coenzyme a <=> coenzyme a + eicosenoylcarnitine(9) in the mitochondrion. Carnitine O-Acetyltransferase, encoded by Crat or Cpt2.
- l-carnitine [cytosol] + eicosenoylcarnitine(11) [mitochondrion] <=> l-carnitine [mitochondrion] + eicosenoylcarnitine(11) [cytosol]. HMR 2688, encoded by Slc25a20.
- l-carnitine + 9z-eicosenoyl coenzyme a <=> coenzyme a + eicosenoylcarnitine(11) in the mitochondrion. Carnitine O-Acetyltransferase, encoded by Crat or Cpt2.
- l-carnitine [mitochondrion] + 8z,11z-eicosadienoylcarnitine [cytosol] <=> l-carnitine [cytosol] + 8z,11z-eicosadienoylcarnitine [mitochondrion]. HMR 2691, encoded by Slc25a20.
- l-carnitine + 8z,11z-eicosadienoyl coenzyme a <=> coenzyme a + 8z,11z-eicosadienoylcarnitine in the mitochondrion. Carnitine O-Acetyltransferase, encoded by Crat or Cpt2.
- l-carnitine [mitochondrion] + 5z,8z,11z-eicosatrienoylcarnitine [cytosol] <=> l-carnitine [cytosol] + 5z,8z,11z-eicosatrienoylcarnitine [mitochondrion]. HMR 2695, encoded by Slc25a20.
- l-carnitine + 5z,8z,11z-eicosatrienoyl coenzyme a <=> coenzyme a + 5z,8z,11z-eicosatrienoylcarnitine in the mitochondrion. Carnitine O-Acetyltransferase, encoded by Crat or Cpt2.
- l-carnitine [cytosol] + heneicosanoylcarnitine [mitochondrion] <=> l-carnitine [mitochondrion] + heneicosanoylcarnitine [cytosol]. HMR 2700, encoded by Slc25a20.
- coenzyme a + heneicosanoylcarnitine <=> l-carnitine + heneicosanoyl coenzyme a in the mitochondrion. Carnitine O-Acetyltransferase, encoded by Crat or Cpt2.
- l-carnitine [cytosol] + docosanoylcarnitine [mitochondrion] <=> l-carnitine [mitochondrion] + docosanoylcarnitine [cytosol]. HMR 2703, encoded by Slc25a20.
- coenzyme a + docosanoylcarnitine <=> l-carnitine + docosanoyl coenzyme a in the mitochondrion. Carnitine O-Acetyltransferase, encoded by Crat or Cpt2.
- l-carnitine [cytosol] + docosenoylcarnitine [mitochondrion] <=> l-carnitine [mitochondrion] + docosenoylcarnitine [cytosol]. HMR 2706, encoded by Slc25a20.
- l-carnitine + Docosenoyl-CoA <=> coenzyme a + docosenoylcarnitine in the mitochondrion. Carnitine O-Acetyltransferase, encoded by Crat or Cpt2.
- l-carnitine [cytosol] + docosenoylcarnitine(11) [mitochondrion] <=> l-carnitine [mitochondrion] + docosenoylcarnitine(11) [cytosol]. HMR 2709, encoded by Slc25a20.
- l-carnitine + 11z-docosenoyl coenzyme a <=> coenzyme a + docosenoylcarnitine(11) in the mitochondrion. Carnitine O-Acetyltransferase, encoded by Crat or Cpt2.
- l-carnitine [cytosol] + octadecatrienoylcarnitine [mitochondrion] <=> l-carnitine [mitochondrion] + octadecatrienoylcarnitine [cytosol]. HMR 2712, encoded by Slc25a20.
- coenzyme a + octadecatrienoylcarnitine <=> l-carnitine + (9Z,12Z,15Z-Octadecatrienoyl) coenzyme A in the mitochondrion. Carnitine O-Acetyltransferase, encoded by Crat or Cpt2.
- l-carnitine [mitochondrion] + stearidonyl carnitine [cytosol] <=> l-carnitine [cytosol] + stearidonyl carnitine [mitochondrion]. HMR 2715, encoded by Slc25a20.
- l-carnitine [mitochondrion] + eicosatetranoyl carnitine [cytosol] <=> l-carnitine [cytosol] + eicosatetranoyl carnitine [mitochondrion]. HMR 2718, encoded by Slc25a20.
- l-carnitine [mitochondrion] + O-timnodonyl-L-carnitine [cytosol] <=> l-carnitine [cytosol] + O-timnodonyl-L-carnitine [mitochondrion]. HMR 2722, encoded by Slc25a20.
- l-carnitine [mitochondrion] + clupanodonyl carnitine [cytosol] <=> l-carnitine [cytosol] + clupanodonyl carnitine [mitochondrion]. HMR 2727, encoded by Slc25a20.
- l-carnitine [cytosol] + cervonyl carnitine [mitochondrion] <=> l-carnitine [mitochondrion] + cervonyl carnitine [cytosol]. HMR 2731, encoded by Slc25a20.
- l-carnitine [mitochondrion] + 11z,14z,17z-eicosatrienoylcarnitine [cytosol] <=> l-carnitine [cytosol] + 11z,14z,17z-eicosatrienoylcarnitine [mitochondrion]. HMR 2734, encoded by Slc25a20.
- l-carnitine + 11z,14z,17z-eicosatrienoyl coenzyme a <=> coenzyme a + 11z,14z,17z-eicosatrienoylcarnitine in the mitochondrion. Carnitine O-Acetyltransferase, encoded by Crat or Cpt2.
- l-carnitine [mitochondrion] + 13z,16z,19z-docosatrienoylcarnitine [cytosol] <=> l-carnitine [cytosol] + 13z,16z,19z-docosatrienoylcarnitine [mitochondrion]. HMR 2737, encoded by Slc25a20.
- l-carnitine + 13z,16z,19z-docosatrienoyl coenzyme a <=> coenzyme a + 13z,16z,19z-docosatrienoylcarnitine in the mitochondrion. Carnitine O-Acetyltransferase, encoded by Crat or Cpt2.
- l-carnitine [mitochondrion] + 10z,13z,16z,19z-docosatetraenoylcarnitine [cytosol] <=> l-carnitine [cytosol] + 10z,13z,16z,19z-docosatetraenoylcarnitine [mitochondrion]. HMR 2740, encoded by Slc25a20.
- l-carnitine + 10z,13z,16z,19z-docosatetraenoyl coenzyme a <=> coenzyme a + 10z,13z,16z,19z-docosatetraenoylcarnitine in the mitochondrion. Carnitine O-Acetyltransferase, encoded by Crat or Cpt2.
- l-carnitine [cytosol] + linoleyl carnitine [mitochondrion] <=> l-carnitine [mitochondrion] + linoleyl carnitine [cytosol]. HMR_2744, encoded by Slc25a20.
- l-carnitine [cytosol] + gamma-linolenyl carnitine [mitochondrion] <=> l-carnitine [mitochondrion] + gamma-linolenyl carnitine [cytosol]. HMR_2748, encoded by Slc25a20.
- l-carnitine [cytosol] + O-dihomo-gamma-linolenyl-L-carnitine [mitochondrion] <=> l-carnitine [mitochondrion] + O-dihomo-gamma-linolenyl-L-carnitine [cytosol]. HMR 2753, encoded by Slc25a20.
- l-carnitine [cytosol] + c20:4 carnitine [mitochondrion] <=> l-carnitine [mitochondrion] + c20:4 carnitine [cytosol]. HMR 2757, encoded by Slc25a20.
- l-carnitine [cytosol] + Docosa-4,7,10,13,16-pentaenoyl carnitine [mitochondrion] <=> l-carnitine [mitochondrion] + Docosa-4,7,10,13,16-pentaenoyl carnitine [cytosol]. HMR 2760, encoded by Slc25a20.
- l-carnitine [mitochondrion] + Docosa-4,7,10,13,16-pentaenoyl carnitine [cytosol] <=> l-carnitine [cytosol] + Docosa-4,7,10,13,16-pentaenoyl carnitine [mitochondrion]. HMR 2764, encoded by Slc25a20.
- l-carnitine [cytosol] + 11z,14z-eicosadienoylcarnitine [mitochondrion] <=> l-carnitine [mitochondrion] + 11z,14z-eicosadienoylcarnitine [cytosol]. HMR 2769, encoded by Slc25a20.
- l-carnitine + (11z,14z)-icosadienoyl coenzyme a <=> coenzyme a + 11z,14z-eicosadienoylcarnitine in the mitochondrion. Carnitine O-Acetyltransferase, encoded by Crat or Cpt2.
- l-carnitine [mitochondrion] + 13z,16z-docosadienoylcarnitine [cytosol] <=> l-carnitine [cytosol] + 13z,16z-docosadienoylcarnitine [mitochondrion]. HMR 2772, encoded by Slc25a20.
- l-carnitine + 13z,16z-docosadienoyl coenzyme a <=> coenzyme a + proton + 13z,16z-docosadienoylcarnitine in the mitochondrion. Carnitine O-Acetyltransferase, encoded by Crat or Cpt2.
- l-carnitine [mitochondrion] + 10z,13z,16z-docosatrienoylcarnitine [cytosol] <=> l-carnitine [cytosol] + 10z,13z,16z-docosatrienoylcarnitine [mitochondrion]. HMR 2775, encoded by Slc25a20.
- l-carnitine + 10z,13z,16z-docosatrienoyl coenzyme a <=> coenzyme a + 10z,13z,16z-docosatrienoylcarnitine in the mitochondrion. Carnitine O-Acetyltransferase, encoded by Crat or Cpt2.
- l-carnitine [mitochondrion] + octanoyl carnitine [cytosol] <=> l-carnitine [cytosol] + octanoyl carnitine [mitochondrion]. Mitochondrial Carrier (Mc) Tcdb:2.A.29.8.3, encoded by Slc25a20.
- l-carnitine [mitochondrion] + L-Palmitoylcarnitine [cytosol] <=> l-carnitine [cytosol] + L-Palmitoylcarnitine [mitochondrion]. Mitochondrial Carrier (Mc) Tcdb:2.A.29.8.3, encoded by Slc25a20.
- l-carnitine [mitochondrion] + propionyl-carnitine [cytosol] <=> l-carnitine [cytosol] + propionyl-carnitine [mitochondrion]. Mitochondrial Carrier (Mc) Tcdb:2.A.29.8.3, encoded by Slc25a20.
- butyryl carnitine [cytosol] + l-carnitine [mitochondrion] <=> l-carnitine [cytosol] + butyryl carnitine [mitochondrion]. Mitochondrial Carrier (Mc) Tcdb:2.A.29.8.3, encoded by Slc25a20.
- proton [cytosol] + acetate [cytosol] <=> proton [mitochondrion] + acetate [mitochondrion]. acetate mitochondrial transport via proton symport, encoded by Slc16a1.
- adenosine [cytosol] <=> adenosine [mitochondrion]. adenosine facilated transport in mitochondria, encoded by LOC100754792.
- aldstrn c [cytosol] <=> aldstrn c [mitochondrion]. aldosterone intracellular transport, no gene assigned.
- s-adenosyl-l-methionine [cytosol] + s-adenosyl-l-homocysteine [mitochondrion] <=> s-adenosyl-l-homocysteine [cytosol] + s-adenosyl-l-methionine [mitochondrion]. S-Adenosyl-L-methionine reversible transport, mitochondrial, encoded by Slc25a26.
- l-asparagine [cytosol] => l-asparagine [mitochondrion]. L-asparagine transport, mitochondrial, no gene assigned.
- adp c10h12n5o10p2 [cytosol] + atp c10h12n5o13p3 [mitochondrion] => atp c10h12n5o13p3 [cytosol] + adp c10h12n5o10p2 [mitochondrion]. ADP/ATP transporter, mitochondrial (EC 2.7.4.6), encoded by Slc25a31 or Slc25a5 or Slc25a4 or Slc25a42 or LOC100761654.
- nicotinamide [mitochondrion] <=> nicotinamide [extracellular space]. BiGGEx08, encoded by Abcc4 or Abcc5.
- proton [cytosol] + butyrate (n-c4:0) [cytosol] <=> proton [mitochondrion] + butyrate (n-c4:0) [mitochondrion]. Butyrate mitochondrial transport via proton symport, reversible, encoded by Slc16a1.
- cob ii alamin c62h88con13o14p [cytosol] => cob ii alamin c62h88con13o14p [mitochondrion]. Cob(II)alamine transport, mitochondrial, encoded by Mmaa.
- proton [mitochondrion] + choline c5h14no [cytosol] <=> proton [cytosol] + choline c5h14no [mitochondrion]. choline transport via diffusion (cytosol to mitochondria), encoded by Slc44a1.
- chsterol c [lysosome] <=> chsterol c [mitochondrion]. cholesterol intracellular transport, encoded by Stard3.
- chsterol c [endoplasmic reticulum] <=> chsterol c [mitochondrion]. cholesterol intracellular transport, encoded by Stard3.
- chsterol c [cytosol] <=> chsterol c [mitochondrion]. cholesterol intracellular transport, encoded by Stard3.
- ctp c9h12n3o14p3 [cytosol] <=> ctp c9h12n3o14p3 [mitochondrion]. CTP diffusion in mitochondrion, encoded by Slc25a36.
- hydrogen cyanide [cytosol] <=> hydrogen cyanide [mitochondrion]. Cyanide transport via diffusion (mitochondrial), no gene assigned.
- cytidine [cytosol] <=> cytidine [mitochondrion]. cytidine facilated transport in mitochondria, encoded by LOC100754792.
- Diacylglycerol [cytosol] => Diacylglycerol [mitochondrion]. diacylglycerol mitochondrion transport, encoded by LOC100765800 or LOC100766093.
- deoxycytidine [cytosol] <=> deoxycytidine [mitochondrion]. deoxycytidine facilated transport in mitochondria, encoded by LOC100754792.
- all trans decaprenyl diphosphate [cytosol] <=> all trans decaprenyl diphosphate [mitochondrion]. lipid, flip-flop intracellular transport, no gene assigned.
- deoxyguanosine [cytosol] <=> deoxyguanosine [mitochondrion]. deoyguanosine transport in mitochondria, no gene assigned.
- proton [cytosol] + (r)-lactate [cytosol] <=> proton [mitochondrion] + (r)-lactate [mitochondrion]. D-lactate transport, mitochondrial, encoded by Slc16a1.
- adp c10h12n5o10p2 [mitochondrion] + datp c10h12n5o12p3 [cytosol] => adp c10h12n5o10p2 [cytosol] + datp c10h12n5o12p3 [mitochondrion]. dATP transport via ADP antiport, encoded by Slc25a19.
- atp c10h12n5o13p3 [mitochondrion] + datp c10h12n5o12p3 [cytosol] => atp c10h12n5o13p3 [cytosol] + datp c10h12n5o12p3 [mitochondrion]. dATP transport via ATP antiport, encoded by Slc25a19.
- adp c10h12n5o10p2 [mitochondrion] + dutp c9h11n2o14p3 [cytosol] => adp c10h12n5o10p2 [cytosol] + dutp c9h11n2o14p3 [mitochondrion]. dUTP transport via ADP antiport, encoded by Slc25a19.
- atp c10h12n5o13p3 [mitochondrion] + dutp c9h11n2o14p3 [cytosol] => atp c10h12n5o13p3 [cytosol] + dutp c9h11n2o14p3 [mitochondrion]. dUTP transport via ATP antiport, encoded by Slc25a19.
- atp c10h12n5o13p3 [mitochondrion] + dttp c10h13n2o14p3 [cytosol] => atp c10h12n5o13p3 [cytosol] + dttp c10h13n2o14p3 [mitochondrion]. dTTP transport via ATP antiport, encoded by Slc25a19.
- adp c10h12n5o10p2 [mitochondrion] + dttp c10h13n2o14p3 [cytosol] => adp c10h12n5o10p2 [cytosol] + dttp c10h13n2o14p3 [mitochondrion]. dTTP transport via ADP antiport, encoded by Slc25a19.
- adp c10h12n5o10p2 [mitochondrion] + dctp c9h12n3o13p3 [cytosol] => adp c10h12n5o10p2 [cytosol] + dctp c9h12n3o13p3 [mitochondrion]. dCTP transport via ADP antiport, encoded by Slc25a19.
- atp c10h12n5o13p3 [mitochondrion] + dctp c9h12n3o13p3 [cytosol] => atp c10h12n5o13p3 [cytosol] + dctp c9h12n3o13p3 [mitochondrion]. dCTP transport via ATP antiport, encoded by Slc25a19.
- atp c10h12n5o13p3 [mitochondrion] + dgtp c10h12n5o13p3 [cytosol] => atp c10h12n5o13p3 [cytosol] + dgtp c10h12n5o13p3 [mitochondrion]. dGTP transport via ATP antiport, encoded by Slc25a19.
- adp c10h12n5o10p2 [mitochondrion] + dgtp c10h12n5o13p3 [cytosol] => adp c10h12n5o10p2 [cytosol] + dgtp c10h12n5o13p3 [mitochondrion]. dGTP transport via ADP antiport, encoded by Slc25a19.
- proton [cytosol] + iron (fe2+) [cytosol] => proton [mitochondrion] + iron (fe2+) [mitochondrion]. iron (II) transport, encoded by Slc25a37 or Slc25a28.
- formate [mitochondrion] <=> formate [cytosol]. formate mitochondrial transport, no gene assigned.
- l-glutamine [cytosol] => l-glutamine [mitochondrion]. L-glutamine transport via electroneutral transporter, no gene assigned.
- glycine betaine [mitochondrion] <=> glycine betaine [cytosol]. Glycine betaine transport via diffusion (mitochondria to cytosol), no gene assigned.
- glycolate c2h3o3 [mitochondrion] <=> glycolate c2h3o3 [cytosol]. Transport of Glycolate, Mitochondrial, no gene assigned.
- glycerol [cytosol] <=> glycerol [mitochondrion]. glycerol transport, no gene assigned.
- guanosine [cytosol] <=> guanosine [mitochondrion]. guanosine facilated transport in mitochondria, encoded by LOC100754792.
- gtp c10h12n5o14p3 [cytosol] <=> gtp c10h12n5o14p3 [mitochondrion]. GTP diffusion in mitochondrion, encoded by Slc25a36.
- hydrosulfide [cytosol] => hydrosulfide [mitochondrion]. Hydrogen sulfide diffusion between the cytosol and mitochondria, no gene assigned.
- proton [cytosol] + (z,z,z)-7,10,13-hexadecatrienoic acid [mitochondrion] => proton [mitochondrion] + (z,z,z)-7,10,13-hexadecatrienoic acid [cytosol]. Transport of 7, 10, 13-Hexadecatrienoic Acid into Cytosol, encoded by Ucp1.
- (25r)-3alpha,7alpha,12alpha-trihydroxy-5beta-cholestan-26-oyl coenzyme a [cytosol] <=> (25r)-3alpha,7alpha,12alpha-trihydroxy-5beta-cholestan-26-oyl coenzyme a [mitochondrion]. 7Alpha-Hydroxycholest-4-En-3-One 12Alpha-Hydroxylase, encoded by LOC100770995.
- cholate c [mitochondrion] => cholate c [cytosol]. Cholate Coenzyme A Ligase, encoded by Slc27a5 or Slc27a2.
- 3alpha,7alpha-dihydroxy-5beta-cholestanate [cytosol] <=> 3alpha,7alpha-dihydroxy-5beta-cholestanate [mitochondrion]. Propanoyl Coenzyme A C-Acyltransferase, encoded by LOC100754813 or Hadhb or Myo5b or Acaa2.
- protoporphyrin [cytosol] <=> protoporphyrin [mitochondrion]. HMR 4756, encoded by Abcb6.
- proton [cytosol] + succinyl coenzyme a [cytosol] <=> proton [mitochondrion] + succinyl-coa [mitochondrion]. HMR 7757, encoded by Dbi.
- proton [cytosol] + choloyl-coa(4-) [cytosol] <=> proton [mitochondrion] + choloyl-coa(4-) [mitochondrion]. HMR 7758, encoded by Dbi.
- proton [cytosol] + trans-delta-2-heptadecanoic acid [mitochondrion] => proton [mitochondrion] + trans-delta-2-heptadecanoic acid [cytosol]. Transport of Trans-Delta-2-Heptadecanoic Acid, Mitochondrial, encoded by Ucp1.
- proton [mitochondrial intermembrane space] => proton [mitochondrion]. Uncoupling protein, encoded by Slc25a14 or Ucp3 or Ucp3 or LOC100758980 or Slc25a14 or Ucp1 or Slc25a27.
- l-isoleucine [cytosol] <=> l-isoleucine [mitochondrion]. Isoleucine mitochondrial transport, no gene assigned.
- indole 3 acetate c10h8no2 [cytosol] <=> indole 3 acetate c10h8no2 [mitochondrion]. Indole 3 acetate mitochondrial transport via diffusion, no gene assigned.
- inosine [cytosol] <=> inosine [mitochondrion]. inosine facilated transport in mitochondria, encoded by LOC100754792.
- itp c10h11n4o14p3 [cytosol] <=> itp(3-) [mitochondrion]. ITP diffusion in mitochondrion, encoded by Slc25a36.
- proton [cytosol] + (s)-lactate [cytosol] <=> proton [mitochondrion] + (s)-lactate [mitochondrion]. L-lactate transport, mitochondrial, encoded by Slc16a1.
- proton [mitochondrion] + l-lysinium(1+) [cytosol] <=> proton [cytosol] + l-lysinium(1+) [mitochondrion]. Lysine mitochondrial transport via ornithine carrier, encoded by Slc25a15.
- nicotinamide adenine dinucleotide [cytosol] <=> nicotinamide adenine dinucleotide [mitochondrion]. transport of NAD into mitochondria, encoded by LOC100754521.
- proton [mitochondrion] + sodium [cytosol] <=> proton [cytosol] + sodium (1+) [mitochondrion]. sodium proton antiporter (H:NA is 1:1), encoded by Slc9b2.
- sodium [cytosol] + 2-hydroxyglutarate [cytosol] <=> sodium (1+) [mitochondrion] + 2-hydroxyglutarate [mitochondrion]. Transport of 2-hydroxyglutarate, Mitochondrial, no gene assigned.
- atp c10h12n5o13p3 [cytosol] + h2o [cytosol] + phosphatidylcholine [mitochondrion] => proton [cytosol] + phosphate [cytosol] + adp c10h12n5o10p2 [cytosol] + phosphatidylcholine [cytosol]. phosphatidylcholine flippase, encoded by (Atp8a1 or Atp8a2 or Atp8b1 or Atp8b2 or Atp8b3 or Atp8b4 or Atp9b or Atp10a or Atp10b or Atp11a or Atp11b or Atp11c) and (Tmem30a or Tmem30b).
- atp c10h12n5o13p3 [cytosol] + h2o [cytosol] + protoheme c34h30fen4o4 [mitochondrion] => proton [cytosol] + phosphate [cytosol] + adp c10h12n5o10p2 [cytosol] + protoheme c34h30fen4o4 [cytosol]. Heme transport to cytosol via ABC system, encoded by Abcb7.
- proton [mitochondrion] + phenylpyruvate [mitochondrion] <=> proton [cytosol] + phenylpyruvate [cytosol]. Transport of Phenylpyruvate via Proton Symport, Mitochondrial, encoded by Mpc1 or Mpc2.
- proton [cytosol] + phosphate [cytosol] <=> proton [mitochondrion] + phosphate [mitochondrion]. phosphate transporter, mitochondrial, encoded by Slc25a3.
- 9-octadecenoyl-coa; cis-9-octadecenoyl-coa [cytosol] <=> 9-octadecenoyl-coa; cis-9-octadecenoyl-coa [mitochondrion]. Postulated transport reaction, no gene assigned.
- pregnenolone [cytosol] <=> pregnenolone [mitochondrion]. pregnenolone intracellular transport, no gene assigned.

Subsystem: TRANSPORT, MITOCHONDRIAL